One subsystem of 1950692.0 (lanl/friendlyNets), a genome-scale metabolic model of Bacteroidales bacterium UBA6397: 7 reactions and 8 genes.
The model file names no subsystems; reactions are grouped by the subsystem or pathway that their identifiers have in BiGG, VMH, KEGG or MetaCyc, so a group may be only a fragment of its pathway.

- D-Tagatose 6-phosphate + ATP → D-Tagatose 1,6-biphosphate + ADP + H+ in the cytosol. ATP:D-tagatose-6-phosphate 1-phosphotransferase (EC 2.7.1.11, 2.7.1.144, 2.7.1.56), encoded by MDA3823722.1 or MDA3821417.1 or MDA3822058.1.
- UDP-glucose ⇌ UDP-galactose in the cytosol. UDPglucose 4-epimerase (EC 5.1.3.2), encoded by MDA3821081.1.
- Stachyose + H2O → Galactose + Melitose in the cytosol. a-galactosidase (stachyose) (EC 3.2.1.22), encoded by MDA3821156.1 or MDA3821347.1.
- Melibiose + H2O ⇌ D-Glucose + Galactose in the cytosol. melibiose galactohydrolase (EC 3.2.1.22), encoded by MDA3821156.1 or MDA3821347.1.
- ATP + Galactose → D-Galactose 1-phosphate + ADP + H+ in the cytosol. ATP:D-galactose 1-phosphotransferase (EC 2.7.1.6), encoded by MDA3823677.1 or MDA3823333.1.
- Melitose + H2O → Sucrose + Galactose in the cytosol. Raffinose galactohydrolase (EC 3.2.1.22), encoded by MDA3821156.1 or MDA3821347.1.
- Manninotriose + H2O → Galactose + Melibiose in the cytosol. rxn03838 (EC 3.2.1.22), encoded by MDA3821156.1 or MDA3821347.1.

Genes: MDA3823722.1, MDA3821417.1, MDA3822058.1, MDA3821081.1, MDA3821156.1, MDA3821347.1, MDA3823677.1, MDA3823333.1

Subsystem: Galactose metabolism